One subsystem of CFT073 (PaulineGHG/aucomana), a genome-scale metabolic model of an organism or community that the file does not name: 5 reactions and 9 genes.

- 2 acetyl-CoA <-> coenzyme A + acetoacetyl-CoA in the cytosol. Probable acetyl-CoA acetyltransferase, encoded by (c4792) or (c2767) or (c2887) or (c3441).
- (S)-3-hydroxybutanoyl-CoA + NAD+ <-> acetoacetyl-CoA + NADH + H+ in the cytosol. (S)-3-Hydroxybutanoyl-CoA:NAD+ oxidoreductase, encoded by (c2886) or (c4793) or (c2467).
- glutaryl-CoA + an oxidized electron-transfer flavoprotein + H+ <-> (E)-glutaconyl-CoA + a reduced electron-transfer flavoprotein in the cytosol. glutaryl-CoA dehydrogenase, encoded by c2097.
- (E)-glutaconyl-CoA + H+ -> CO2 + crotonyl-CoA in the cytosol. Glutaconyl-1-CoA carboxy-lyase, encoded by c2097.
- (S)-3-hydroxybutanoyl-CoA <-> H2O + crotonyl-CoA in the cytosol. (S)-3-hydroxybutanoyl-CoA dehydrogenase, encoded by (c5023) or (c2886).

Genes: c4792, c2767, c2887, c3441, c2097, c2886, c4793, c2467, c5023

Subsystem: glutaryl-CoA degradation